Path2Models BMID000000140972: Brassinosteroid biosynthesis
Organism: Cupriavidus necator (strain ATCC 43291 / DSM 13513 / N-1)
1 reaction and 1 gene.
The model assigns no subsystems; reactions are grouped by the KEGG pathway of their KEGG reaction, so a group may be only a fragment of its pathway. Arrows are two-way because the pipeline did not curate directions.

- campest-4-en-3beta-ol <-> campesterol in the intracellular. Delta5-3-ketosteroid isomerase (EC 5.3.3.1), encoded by MetaCyc_GH0Z_4244_MONOMER.